One subsystem of . (ModelSEED/MicrobiomeNotebooks), a genome-scale metabolic model of Eggerthella lenta DSM 2243: 10 reactions and 10 genes.
The model file names no subsystems; reactions are grouped by the subsystem or pathway that their identifiers have in BiGG, VMH, KEGG or MetaCyc, so a group may be only a fragment of its pathway.

reaction | equation | compartment | EC | gene rule | PMID
Octanoyl-CoA:oxygen 2-oxidoreductase | FAD + H+ + Octanoyl-CoA ⇌ FADH2 + (2E)-Octenoyl-CoA | cytosol | 1.3.3.6, 1.3.99.-, 1.3.99.13 | LPHMCO_09435 or LPHMCO_09325 or LPHMCO_09330 or LPHMCO_09380 or LPHMCO_09435 or LPHMCO_09445 or LPHMCO_14650 | -
(S)-3-Hydroxybutanoyl-CoA:NAD+ oxidoreductase | NAD + (S)-3-Hydroxybutyryl-CoA ⇌ NADH + H+ + Acetoacetyl-CoA | cytosol | 1.1.1.211, 1.1.1.35 | LPHMCO_09260 or LPHMCO_09395 or LPHMCO_14660 | -
Lauroyl-CoA:(acceptor) 2,3-oxidoreductase | FAD + H+ + Lauroyl-CoA ⇌ FADH2 + (2E)-Dodecenoyl-CoA | cytosol | 1.3.3.6, 1.3.99.-, 1.3.99.13 | LPHMCO_09435 or LPHMCO_09325 or LPHMCO_09330 or LPHMCO_09380 or LPHMCO_09435 or LPHMCO_09445 or LPHMCO_14650 | -
Decanoyl-CoA:(acceptor) 2,3-oxidoreductase | FAD + H+ + Decanoyl-CoA ⇌ FADH2 + (2E)-Decenoyl-CoA | cytosol | 1.3.3.6, 1.3.99.-, 1.3.99.13 | LPHMCO_09435 or LPHMCO_09325 or LPHMCO_09330 or LPHMCO_09380 or LPHMCO_09435 or LPHMCO_09445 or LPHMCO_14650 | -
Glutaryl-CoA:(acceptor) 2,3-oxidoreductase (decarboxylating) | FAD + H+ + Glutaryl-CoA → CO2 + Crotonyl-CoA + FADH2 | cytosol | 1.3.99.7 | LPHMCO_09325 or LPHMCO_09330 or LPHMCO_09380 or LPHMCO_09435 or LPHMCO_09445 or LPHMCO_14650 | -
Butanoyl-CoA:oxygen 2-oxidoreductase | Crotonyl-CoA + FADH2 → FAD + H+ + Butyryl-CoA | cytosol | 1.3.3.6, 1.3.8.1, 1.3.99.- | LPHMCO_09435 or LPHMCO_09325 or LPHMCO_09330 or LPHMCO_09380 or LPHMCO_09435 or LPHMCO_09445 or LPHMCO_14650 or LPHMCO_14650 or LPHMCO_15770 | -
Tetradecanoyl-CoA:(acceptor) 2,3-oxidoreductase | FAD + H+ + Myristoyl-CoA ⇌ FADH2 + (2E)-Tetradecenoyl-CoA | cytosol | 1.3.3.6, 1.3.99.-, 1.3.99.13 | LPHMCO_09325 or LPHMCO_09330 or LPHMCO_09380 or LPHMCO_09435 or LPHMCO_09445 or LPHMCO_14650 | -
Palmitoyl-CoA:oxygen 2-oxidoreductase | FAD + H+ + Palmitoyl-CoA ⇌ FADH2 + (2E)-Hexadecenoyl-CoA | cytosol | 1.3.3.6, 1.3.8.9, 1.3.99.- | LPHMCO_09435 or LPHMCO_09325 or LPHMCO_09330 or LPHMCO_09380 or LPHMCO_09435 or LPHMCO_09445 or LPHMCO_14650 | -
Hexanoyl-CoA:(acceptor) 2,3-oxidoreductase | FAD + H+ + Hexanoyl-CoA ⇌ FADH2 + (2E)-Hexenoyl-CoA | cytosol | 1.3.3.6, 1.3.8.1, 1.3.99.- | LPHMCO_09435 or LPHMCO_09325 or LPHMCO_09330 or LPHMCO_09380 or LPHMCO_09435 or LPHMCO_09445 or LPHMCO_14650 | -
(S)-3-Hydroxybutanoyl-CoA hydro-lyase | (S)-3-Hydroxybutyryl-CoA → H2O + Crotonyl-CoA | cytosol | 4.2.1.-, 4.2.1.17, 4.2.1.55 | LPHMCO_09260 or LPHMCO_09395 or LPHMCO_14660 | -

Subsystem: Fatty Acid Degradation